Tropane, piperidine and pyridine alkaloid biosynthesis in Cellvibrio japonicus (strain Ueda107)
Subsystem of Path2Models BMID000000140293, a genome-scale metabolic model of Cellvibrio japonicus (strain Ueda107). It holds 2 reactions and 4 genes.
The model assigns no subsystems; reactions are grouped by the KEGG pathway of their KEGG reaction, so a group may be only a fragment of its pathway. Arrows are two-way because the pipeline did not curate directions.

1. L-Phenylalanine:2-oxoglutarate aminotransferase (MNXR32168_i), EC 2.6.1.1, 2.6.1.24, 2.6.1.42, 2.6.1.5, 2.6.1.57, 2.6.1.58, 2.6.1.60, 2.6.1.7, 2.6.1.9
   2-oxoglutarate + L-phenylalanine <-> keto-phenylpyruvate + L-glutamate  (intracellular)
   Genes: CJA_2901 or CJA_2895 or MetaCyc_GHIT_920_MONOMER or MetaCyc_GHIT_2886_MONOMER

2. L-phenylalanine:pyruvate aminotransferase (MNXR8072_i), EC 2.6.1.58
   pyruvate + L-phenylalanine <-> keto-phenylpyruvate + L-alanine zwitterion  (intracellular)
   Genes: CJA_2895 or CJA_2901